# Vancomycin resistance - Wolbachia endosymbiont of Drosophila santomea
KEGG pathway wer01502
Organism: Wolbachia endosymbiont of Drosophila santomea (Prokaryotes > Bacteria > Alphaproteobacteria > Wolbachia)
Genes are placed on KEGG's reference pathway by orthology. The organism may not use every step.
Only part of this genome's gene assignments is listed here.
Class: Human Diseases > Drug resistance: antimicrobial

Vancomycin (VCM) is a glycopeptide antibiotic agent that inhibits the synthesis of peptidolgycan in the production of bacterial cell walls. It is active in most Gram-positive bacteria and acts by binding to the D-Ala-D-Ala C-terminus of pentapeptide, thus blocking the addition of subunits to the peptidoglycan backbone. The resistance to VCM was first described among enterococci in the late 1980s in Europe. Subsequently, vancomycin-resistant enteococci (VRE) have been observed in many countries. The genes encoding resistance are carried on plasmids that can tranfer themselves from cell to cell and on tranponsons that can jump from plamids to the chromosome. Up to now, at least six resistance operon types are characterized, namely VanA, VanB, VanC, VanD, VanE and VanG. The VanA and VanB operons are detected on plasmids or in the chromosome, whereas the rest are found in the chromosome. In addition, Streptomyces, which is non-pathogenic, non-glycopeptide-producing actinomycete, also shows high-level resistance to VCM. In Streptomyces, novel genes (vanK and vanJ) are characterized with no counterparts found in the resistance clusters of pathogenic bacteria. The expression of vancomycin resistance pathway is induced by the VanS-VanR two component system, and D-Ala-D-Lac or D-Ala-D-Ser dipsipeptides are formed in place of D-Ala-D-Ala dipeptide. Thus, VCM cannot bind to pentadepsipeptide[D-Lac] or pentadepsipeptide[D-Ser]. The D-Ala-D-Lac variation shows high levels of resistance to VCM, especially in VanA type, wheras the D-Ala-D-Ser variation shows low levels of resistance. The modified pepidoglycan can interact with cross-linking enzymes (PBPs), thus cell wall is successfully formed.

## Genes
- mraY (wSan_07900): Phospho-N-acetylmuramoyl-pentapeptide-transferase [K01000; EC 2.7.8.13]
- ddl (wSan_00810): D-alanine--D-alanine ligase [K01921; EC 6.3.2.4]
- murF (wSan_08150): UDP-N-acetylmuramoyl-tripeptide--D-alanyl-D-alanine ligase [K01929; EC 6.3.2.10]
- murG (wSan_02410): UDP-N-acetylglucosamine--N-acetylmuramyl-(Pentapeptide) pyrophosphoryl-UDP N-acetylglucosamine transferase [K02563; EC 2.4.1.227]
